AGORA2 Lactobacillus reuteri DSM 20016: Folate metabolism
Organism: Lactobacillus reuteri DSM 20016
23 reactions and 21 genes.
Reactions are grouped by the subsystem they have in other AGORA2 strains.

1. 5-Formyltetrahydrofolate:L-glutamate N-formiminotransferase (5MTHFGLUNFT)
   5-formyltetrahydrofolate(2-) + L-glutamate ⇌ H+ + N-Formyl-L-glutamate + 5,6,7,8-Tetrahydrofolate  (cytoplasm)
   Genes: WP_003668391.1 or FC53_RS00180

2. Dihydrofolate Reductase (DHFR), EC 1.5.1.3
   7,8-Dihydrofolate + H+ + NADPH ⇌ NADP+ + 5,6,7,8-Tetrahydrofolate  (cytoplasm)
   Genes: FC53_RS05115

3. TetrahydrofolateL-glutamate gamma-ligase (ADP-forming) (FPGS_tm), EC 6.3.2.17
   ATP + L-glutamate + 5,6,7,8-Tetrahydrofolate → ADP + H+ + phosphate + Tetrahydrofolyl-[Glu](2)  (cytoplasm)
   Genes: (FC53_RS02825 or FC53_RS05735) and (FC53_RS02825 or FC53_RS05735)

4. Formate-Tetrahydrofolate Ligase (FTHFL), EC 6.3.2.17
   ATP + Formate + 5,6,7,8-Tetrahydrofolate → 10-Formyltetrahydrofolate + ADP + phosphate  (cytoplasm)
   Genes: WP_003669710.1 or FC53_RS04535

5. Folylpolyglutamate Synthetase (10Fthf) (FPGS7), EC 6.3.2.17
   10-Formyltetrahydrofolate + ATP + 4 L-glutamate → 10-formyltetrahydrofolate-[Glu](5) + ADP + 3 H2O + H+ + phosphate  (cytoplasm)
   Genes: (FC53_RS05735 or FC53_RS02825) and (FC53_RS05735 or FC53_RS02825)

6. Methenyltetrahydrofolate Cyclohydrolase (MTHFC), EC 3.5.4.9
   H2O + 5,10-Methenyltetrahydrofolate ⇌ 10-Formyltetrahydrofolate + H+  (cytoplasm)
   Genes: FC53_RS04535 or WP_003669710.1 or (FC53_RS00240 and FC53_RS00240)

7. Glutamate formiminotransferase (EC 2.1.2.5) @ Glutamate formyltransferase (GLUFORT)
   5-Formiminotetrahydrofolate + L-glutamate ⇌ N-Formimidoyl-L-glutamate + H+ + 5,6,7,8-Tetrahydrofolate  (cytoplasm)
   Genes: FC53_RS00180 or WP_003668391.1

8. Glycine Cleavage System (GLYCL), EC 2.1.2.10
   Glycine + NAD+ + 5,6,7,8-Tetrahydrofolate → CO2 + 5,10-Methylenetetrahydrofolate + NADH + Ammonium  (cytoplasm)
   Genes: WP_003669728.1 or FC53_RS04595

9. Methylenetetrahydrofolate Dehydrogenase (NADP) (MTHFD), EC 1.5.1.5
   5,10-Methylenetetrahydrofolate + NADP+ ⇌ 5,10-Methenyltetrahydrofolate + NADPH  (cytoplasm)
   Genes: FC53_RS00240 and FC53_RS00240

10. aminomethyltransferase (FOMETR)
   5-formyltetrahydrofolate(2-) + H+ ⇌ H2O + 5,10-Methenyltetrahydrofolate  (cytoplasm)
   Genes: FC53_RS04595 or WP_003669728.1

11. rxn03005 (THFHL)
   N2-Formyl-N1-(5-phospho-D-ribosyl)glycinamide + 2 H+ + 5,6,7,8-Tetrahydrofolate ⇌ N1-(5-Phospho-D-ribosyl)glycinamide + H2O + 5,10-Methenyltetrahydrofolate  (cytoplasm)
   Genes: FC53_RS04595 or WP_003669728.1

12. alkaline phosphatase (Dihydroneopterin) (AKP1), EC 3.1.3.1
   7,8-dihydroneopterin 3-triphosphate(4-) + 3 H2O → Dihydroneopterin + 2 H+ + 3 phosphate  (cytoplasm)
   Genes: FC53_RS01410 or WP_003669234.1 or WP_003669324.1

13. dihydroneopterin aldolase (DHNPA), EC 4.1.2.25
   Dihydroneopterin → 2-Amino-4-hydroxy-6-hydroxymethyl-7,8-dihydropteridine + glycolaldehyde  (cytoplasm)
   Genes: FC53_RS05720 or WP_003668528.1

14. dihydropteroate synthase (DHPS), EC 2.5.1.15
   2-Amino-4-hydroxy-6-hydroxymethyl-7,8-dihydropteridine + 4-Aminobenzoate → Dihydropteroate + H2O  (cytoplasm)
   Genes: FC53_RS05745 or WP_003668524.1

15. dihydrofolate synthase (DHFS), EC 6.3.2.12
   ATP + Dihydropteroate + L-glutamate → ADP + 7,8-Dihydrofolate + H+ + phosphate  (cytoplasm)
   Genes: (FC53_RS05735 or FC53_RS02825) and (FC53_RS02825 or FC53_RS05735)

16. dihydrofolate reductase (DHFOR2), EC 1.5.1.3
   7,8-Dihydrofolate + NADP+ ⇌ Folate + NADPH  (cytoplasm)
   Genes: FC53_RS05115

17. 2-amino-4-hydroxy-6-hydroxymethyldihydropteridine diphosphokinase (HPPK), EC 2.7.6.3
   2-Amino-4-hydroxy-6-hydroxymethyl-7,8-dihydropteridine + ATP → 2-Amino-4-hydroxy-6-hydroxymethyl-7,8-dihydropteridine diphosphate + AMP + H+  (cytoplasm)
   Genes: FC53_RS05725

18. dihydropteroate synthase (FOLD3), EC 2.5.1.15
   2-Amino-4-hydroxy-6-hydroxymethyl-7,8-dihydropteridine diphosphate + 4-Aminobenzoate → Dihydropteroate + Diphosphate  (cytoplasm)
   Genes: WP_003668524.1 or FC53_RS05745

19. 5-Formethyltetrahydrofolate Cyclo-Ligase (FTHFCL), EC 6.3.3.2
   5-formyltetrahydrofolate(2-) + ATP → ADP + 5,10-Methenyltetrahydrofolate + phosphate  (cytoplasm)
   Genes: FC53_RS00365 or WP_003668444.1

20. GTP 7, 8-8, 9-Dihydrolase (r0120), EC 3.5.4.16
   GTP + H2O → Formamidopyrimidine nucleoside triphosphate  (cytoplasm)
   Genes: FC53_RS05730

21. Formamidopyrimidine Nucleoside Triphosphate 7, 8-8, 9-Dihydrolase (r0775), EC 3.5.4.16
   Formamidopyrimidine nucleoside triphosphate + H2O → 2,5-Diaminopyrimidine nucleoside triphosphate + Formate + H+  (cytoplasm)
   Genes: FC53_RS05730

22. GTP 7, 8-8, 9-Dihydrolase (r0777), EC 3.5.4.16
   2,5-Diaminopyrimidine nucleoside triphosphate → 2,5-Diamino-6-(5-triphosphoryl-3,4-trihydroxy-2-oxopentyl)- amino-4-oxopyrimidine  (cytoplasm)
   Genes: FC53_RS05730

23. 2-Amino-4-Hydroxy-6- (Erythro-1, 2, 3-Trihydroxypropyl) Dihydropteridine Triphosphate 7, 8-8, 9-Dihydrolase (r0708), EC 3.5.4.16
   7,8-dihydroneopterin 3-triphosphate(4-) + H2O → 2,5-Diamino-6-(5-triphosphoryl-3,4-trihydroxy-2-oxopentyl)- amino-4-oxopyrimidine  (cytoplasm)
   Genes: FC53_RS05730